# Aminobenzoate degradation - Betaproteobacteria bacterium UKL13-2
KEGG pathway beb00627
Organism: Betaproteobacteria bacterium UKL13-2 (Prokaryotes > Bacteria > Betaproteobacteria > unclassified Betaproteobacteria)
Projected from a reference pathway through KEGG orthologs, so not all of it need apply to this organism.
Class: Metabolism > Xenobiotics biodegradation and metabolism

Reactions:
Benzoyl phosphate => Benzoate. Benzoyl phosphate + H2O <=> Benzoate + Orthophosphate (R01421, EC 3.6.1.7). Catalysed by acylphosphatase: AEM42_04935.
Benzamide => Benzoate. Benzamide + H2O <=> Benzoate + Ammonia (R05590, EC 3.5.1.4). Catalysed by amidase: AEM42_01315.
3-Hydroxyaminophenol <=> Aminohydroquinone (R06988, EC 5.4.4.3). Catalysed by 3-(hydroxyamino)phenol mutase: glnA (AEM42_02010).
3-Hydroxyaminophenol <=> 4-Aminocatechol (R09284, EC 5.4.4.3). Catalysed by 3-(hydroxyamino)phenol mutase: glnA.
